Cardiolipin Biosynthesis CL(12:0/14:1(9Z)/14:1(11Z)/22:1(9Z)) (PW006585)

Organism: Saccharomyces cerevisiae S288C
Source: YMDB

Reactions of these enzymes among the pathway's metabolites:
1. PA(12:0/14:1(9Z)) + Hydrogen Ion + Cytidine triphosphate => Pyrophosphate + CDP-DG(12:0/14:1(9Z)); enzyme: Phosphatidate cytidylyltransferase (CDS1), Phosphatidate cytidylyltransferase, mitochondrial (TAM41)
2. CDP-DG(12:0/14:1(9Z)) + Glycerol 3-phosphate => PGP(16:0/16:0) + Hydrogen Ion + Cytidine monophosphate; enzyme: CDP-diacylglycerol--glycerol-3-phosphate 3-phosphatidyltransferase (PGS1)
3. PGP(16:0/16:0) + water => phosphate + PG(16:0/16:0); enzyme: Phosphatidylglycerophosphatase GEP4, mitochondrial (GEP4)
4. PG(16:0/16:0) + CDP-DG(14:1(11Z)/22:1(9Z)) => Cytidine monophosphate + Hydrogen Ion + CL(12:0/14:1(9Z)/14:1(11Z)/22:1(9Z)); enzyme: Cardiolipin synthase (CRD1)
5. CL(12:0/14:1(9Z)/14:1(11Z)/22:1(9Z)) => 1-MLCL(0:0/16:0/16:0/16:0); enzyme: Cld1p (N1P9W4)
6. 2-MLCL(16:0/16:0/16:0/0:0) => CL(12:0/14:1(9Z)/14:1(11Z)/22:1(9Z)); enzyme: Taz1p (N1NWI7)

Proteins:
Probable 1-acyl-sn-glycerol-3-phosphate acyltransferase (SLC1, YDL052C, P33333); Glycerol-3-phosphate O-acyltransferase 1 (GPT1, YBL011W, P32784); Glycerol-3-phosphate O-acyltransferase 2 (GPT2, YKR067W, P36148); Lysophospholipid acyltransferase (ALE1, YOR175C, Q08548); CDP-diacylglycerol--glycerol-3-phosphate 3-phosphatidyltransferase (PGS1, YCL004W, P25578); Phosphatidate cytidylyltransferase (CDS1, YBR029C, P38221); Cardiolipin synthase (CRD1, YDL142C, Q07560); Lipase 5 (TGL5, YOR081C, Q12043); Lipase 4 (TGL4, YKR089C, P36165); Phosphatidylglycerophosphatase GEP4, mitochondrial (GEP4, YHR100C, P38812); Taz1p (N1NWI7); Cld1p (N1P9W4); Mitochondrial distribution and morphology protein 35 (MDM35, YKL053C-A, O60200); Mitochondrial distribution and morphology protein 10 (MDM10, YAL010C, P18409); Maintenance of mitochondrial morphology protein 1 (MMM1, YLL006W, P41800); Mitochondrial distribution and morphology protein 34 (MDM34, YGL219C, P53083); Phosphatidate cytidylyltransferase, mitochondrial (TAM41, YGR046W, P53230); Protein UPS1, mitochondrial (UPS1, YLR193C, Q05776); Lysophosphatidic acid:oleoyl-CoA acyltransferase 1 (LOA1, YPR139C, Q06508); Mitochondrial distribution and morphology protein 12 (MDM12, YOL009C, Q92328)

Metabolites:
Coenzyme A; Glycerol 3-phosphate; Pyrophosphate; LPA(16:0/0:0); Cytidine triphosphate; Palmityl-CoA; Dihydroxyacetone phosphate; Cytidine monophosphate; NADPH; NADP; hexadec-2-enoyl-CoA; palmitoyl-CoA; hydron; water; phosphate; PA(16:0/16:1(9Z)); CL(12:0/14:1(9Z)/14:1(11Z)/22:1(9Z)); 1-MLCL(0:0/16:0/16:0/16:0); 2-MLCL(16:0/16:0/16:0/0:0); CDP-DG(12:0/14:1(9Z)); CDP-DG(14:1(11Z)/22:1(9Z)); PA(12:0/14:1(9Z)); PGP(16:0/16:0); PG(16:0/16:0); Glycerone phosphate